SRR9274874.asm1 (Gibbons-Lab/2021_microbiome_course_data): Polyprenyl Metabolism
Organism: an organism or community that the file does not name
8 reactions and 4 genes.
The model file names no subsystems; reactions are grouped by the subsystem or pathway that their identifiers have in BiGG, VMH, KEGG or MetaCyc, so a group may be only a fragment of its pathway.

1. HMEDS
   2-C-methyl-D-erythritol 2,4-cyclodiphosphate + 2 Reduced ferredoxin -> 2 Oxidized ferredoxin + H2O + Hmbpp c  (cytosol)
   Genes: k141_536_19

2. HMEDR
   2 H+ + Hmbpp c + NADH -> H2O + Isopentenyl diphosphate + NAD+  (cytosol)
   Genes: k141_220_42

3. DCPDPS
   Farnesyl diphosphate + 7 Isopentenyl diphosphate -> (E,E,E,E,E,E,E,Z,Z) Decaprenyl diphosphate + 7 Diphosphate  (cytosol)

4. UDPDPS2
   (E,E,E,E,E,E,E,Z,Z) Decaprenyl diphosphate + Isopentenyl diphosphate + H+ -> Diphosphate + Undecaprenyl diphosphate  (cytosol)
   Genes: k141_580_19

5. Decaprenyl synthase, EC 2.5.1.91
   Farnesyl diphosphate + 7 Isopentenyl diphosphate -> All trans Decaprenyl diphosphate + 7 Diphosphate  (cytosol)
   Genes: k141_50_18 or k141_580_19

6. Undecaprenyl-diphosphate synthase
   All trans Decaprenyl diphosphate + Isopentenyl diphosphate + H+ -> Diphosphate + Undecaprenyl diphosphate  (cytosol)
   Genes: k141_580_19

7. IPDPUDCT
   Geranylgeranyl diphosphate + 7 Isopentenyl diphosphate + H+ -> 7 Diphosphate + Undecaprenyl diphosphate  (cytosol)
   Genes: k141_580_19

8. 2C-methyl-D-erythritol 2,4 cyclodiphosphate dehydratase
   2-C-methyl-D-erythritol 2,4-cyclodiphosphate + H+ -> 1-hydroxy-2-methyl-2-(E)-butenyl 4-diphosphate + H2O  (cytosol)
   Genes: k141_536_19

Genes: k141_50_18, k141_580_19, k141_220_42, k141_536_19